Catabacter (bioasp/seed2lp): Murein Recycling
Organism: Christensenella hongkongensis
5 reactions and 3 genes.
The model file names no subsystems; reactions are grouped by the subsystem or pathway that their identifiers have in BiGG, VMH, KEGG or MetaCyc, so a group may be only a fragment of its pathway.

1. Murein D,D-endopeptidase (murein4px4px4p) (periplasm)
   H2O + Three disacharide linked murein units (tetrapeptide crosslinked tetrapeptide (A2pm->D-ala) & tetrapeptide corsslinked tetrapeptide (A2pm->D-ala)) (middle of chain) => Three disacharide linked murein units (tetrapeptide crosslinked tetrapeptide (A2pm->D-ala), one uncrosslinked tetrapaptide) (middle of chain)  (periplasm)

2. Murein lytic transglycosylase (murein4px4p4p) (periplasm)
   Three disacharide linked murein units (tetrapeptide crosslinked tetrapeptide (A2pm->D-ala), one uncrosslinked tetrapaptide) (middle of chain) => N-Acetyl-D-glucosamine(anhydrous)N-Acetylmuramyl-tetrapeptide + Two disacharide linked murein units, tetrapeptide corsslinked tetrapeptide (A2pm->D-ala) (middle of chain)  (periplasm)
   Genes: WP_046442198.1 or WP_052740493.1

3. N-Acetyl-D-glucosamine(anhydrous)N-Acetylmuramyl-tetrapeptide amidase (periplasm)
   N-Acetyl-D-glucosamine(anhydrous)N-Acetylmuramyl-tetrapeptide + H2O => L-alanine-D-glutamate-meso-2,6-diaminoheptanedioate-D-alanine + N-Acetyl-D-glucosamine(anhydrous)N-Acetylmuramic acid  (periplasm)
   Genes: WP_046443009.1

4. Murein D,D-endopeptidase (murein4px4p) (periplasm)
   H2O + Two disacharide linked murein units, tetrapeptide corsslinked tetrapeptide (A2pm->D-ala) (middle of chain) => Two linked disacharide tetrapeptide murein units (uncrosslinked, middle of chain)  (periplasm)

5. Murein lytic transglycosylase (murein4p4p) (periplasm)
   Two linked disacharide tetrapeptide murein units (uncrosslinked, middle of chain) => 2 N-Acetyl-D-glucosamine(anhydrous)N-Acetylmuramyl-tetrapeptide  (periplasm)
   Genes: WP_046442198.1 or WP_052740493.1